Aminosugar metabolism in Enterococcus faecium UAA945
Subsystem of AGORA2 Enterococcus faecium UAA945, a genome-scale metabolic model of Enterococcus faecium UAA945, version 2.01. It holds 11 reactions and 12 genes.

- N-acetyl-D-glucosamine + ATP → N-acetyl-D-glucosamine 6-phosphate(2-) + ADP + H+ in the cytosol. N-Acetylglucosamine Kinase (EC 2.7.1.59), no gene assigned. Rhea 17420; KEGG R01201; MetaNetX MNXR95249.
- N-acetyl-D-glucosamine 6-phosphate(2-) + H2O → Acetate + D-Glucosamine 6-phosphate in the cytosol. N-Acetylglucosamine-6-Phosphate Deacetylase (EC 3.5.1.25), encoded by SSQ_RS14005. Rhea 22939; KEGG R02059; MetaNetX MNXR95528.
- D-Glucosamine 6-phosphate + H2O → D-Fructose 6-phosphate + Ammonium in the cytosol. Glucosamine-6-Phosphate Deaminase (EC 3.5.99.6), encoded by SSQ_RS16585. Rhea 12175; KEGG R00765; MetaNetX MNXR99905.
- D-Fructose 6-phosphate + L-glutamine → D-Glucosamine 6-phosphate + L-glutamate in the cytosol. Glutamine-Fructose-6-Phosphate Transaminase (EC 2.6.1.16), encoded by 1157488.3.1832.peg. MetaNetX MNXR100107.
- N-acetyl-D-mannosamine 6-phosphate(2-) ⇌ N-acetyl-D-glucosamine 6-phosphate(2-) in the cytosol. N-acetylmannosamine 6-phosphate epimerase (EC 5.1.3.9), encoded by SSQ_RS12635 or SSQ_RS04480. MetaNetX MNXR81674.
- N-acetyl-D-mannosamine + ATP → N-acetyl-D-mannosamine 6-phosphate(2-) + ADP + H+ in the cytosol. N-Acetyl-D-Mannosamine Kinase (EC 2.7.1.60), encoded by SSQ_RS10300. Rhea 25256; KEGG R02705; MetaNetX MNXR95805.
- N-Acetyl-D-glucosamine 1-phosphate + H+ + UTP → Diphosphate + UDP-N-acetyl-alpha-D-glucosamine(2-) in the cytosol. UDP-N-Acetylglucosamine Diphosphorylase (EC 2.7.7.23), encoded by 1157488.3.864_5_4.peg. MetaNetX MNXR105033.
- UDP-N-acetyl-alpha-D-glucosamine(2-) ⇌ UDP-N-acetyl-D-mannosamine in the cytosol. UDP-N-acetylglucosamine 2-epimerase (EC 5.1.3.14), no gene assigned. MetaNetX MNXR55976.
- UDP-N-acetyl-D-mannosamine + Undecaprenyl diphospho N-acetyl-glucosamine ⇌ N-Acetyl-beta-D-mannosaminyl-1,4-N-acetyl-D- glucosaminyldiphosphoundecaprenol + H+ + UDP in the cytosol. beta-1,4-N-acetylmannosaminyltransferase (EC 2.4.1.187), no gene assigned. MetaNetX MNXR71097.
- UDP-N-acetyl-alpha-D-glucosamine(2-) ⇌ UDP-N-acetyl-D-galactosamine(2-) in the cytosol. UDP-N-Acetylglucosamine 4-Epimerase (EC 5.1.3.7), encoded by SSQ_RS10695 or SSQ_RS15310 or SSQ_RS11530. MetaNetX MNXR55978.
- Phosphoenolpyruvate + UDP-N-acetyl-alpha-D-glucosamine(2-) ⇌ phosphate + UDP-N-acetyl-3-O-(1-carboxyvinyl)-D-glucosamine in the cytosol. UDP-N-acetylglucosamine 1-carboxyvinyltransferase (EC 2.5.1.7), encoded by SSQ_RS10280 or SSQ_RS08595. MetaNetX MNXR55980.